AGORA2 Escherichia coli KTE180: Pyruvate metabolism
Organism: Escherichia coli KTE180
34 reactions and 83 genes.

reaction | equation | compartment | EC | gene rule | PMID
S-(2-Hydroxyacyl)glutathione hydrolase | H2O + S-(2-Hydroxyacyl)glutathione <-> 2-Hydroxy carboxylate + Reduced glutathione | cytosol | - | WP_001305312.1 | -
Lactoylglutathione Lyase | Reduced glutathione + methylglyoxal -> (R)-S-lactoylglutathionate(1-) | cytosol | 4.4.1.5 | WKY_RS15415 or WP_001237802.1 | -
Hydroxyacylglutathione Hydrolase | H2O + (R)-S-lactoylglutathionate(1-) -> Reduced glutathione + H+ + D-lactate | cytosol | 3.1.2.6 | (WKY_RS23140 or WP_001052741.1) or WP_001305312.1 | -
D-Lactate dehydrogenase irreversible | 2 Ferricytochrome c + D-lactate -> 2 Ferrocytochrome C + 2 H+ + Pyruvate | cytosol | 1.1.2.4, 1.1.2.5 | WP_000097372.1 or WKY_RS16795 or WKY_RS12690 | -
2-aceto-2-hydroxybutanoate synthase | 2-Oxobutanoate + H+ + Pyruvate -> (S)-2-Aceto-2-hydroxybutanoate + CO2 | cytosol | 2.2.1.6 | WP_000168473.1 or WP_000751617.1 | -
D-Lactate Dehydrogenase | D-lactate + NAD+ <-> H+ + NADH + Pyruvate | cytosol | 1.1.1.28 | (WP_000097372.1 or WKY_RS12690 or WKY_RS16795) or (WKY_RS12690 or WKY_RS16795 or WP_000097372.1) | -
pyruvate formate lyase | CoA + Pyruvate -> Acetyl-CoA + Formate | cytosol | 2.3.1.54 | (WKY_RS03440 or WKY_RS07785 or WKY_RS19835) or (WKY_RS19830 or WKY_RS03435 or WKY_RS19210) | -
acetaldehyde dehydrogenase (acetylating) | Acetaldehyde + CoA + NAD+ <-> Acetyl-CoA + H+ + NADH | cytosol | 1.2.1.10 | WKY_RS11240 or WKY_RS17360 | -
Acetyl-CoA:carbon-dioxide ligase (ADP-forming) | Acetyl-CoA + Carboxybiotin-carboxyl-carrier protein -> Holocarboxylase (biotin covalent bound to Lys residue of apoC) + Malonyl-CoA | cytosol | 6.4.1.2 | WKY_RS11800 and WKY_RS23250 | -
Pyruvate-flavodoxin oxidoreductase (EC 1.2.7.-) | Acetyl-CoA + CO2 + Reduced ferredoxin <-> CoA + Oxidized ferredoxin + H+ + Pyruvate | cytosol | 1.2.7.1 | WKY_RS16810 | -
pyruvate oxidase | H2O + Pyruvate + Ubiquinone-8 -> Acetate + CO2 + Ubiquinol-8 | cytosol | 1.2.2.2 | WKY_RS19380 | -
acetate kinase | Acetate + ATP <-> Acetyl phosphate + ADP | cytosol | 2.7.2.1 | (WKY_RS11900 or WKY_RS07780 or WP_000095707.1) or (WKY_RS07780 or WP_001298325.1) | -
acylphosphatase (2) | Acetyl phosphate + H2O -> Acetate + H+ + phosphate | cytosol | 3.6.1.7 | WKY_RS18920 | -
Pyrophosphate:acetate phosphotransferase | Acetate + Diphosphate -> Acetyl phosphate + phosphate | cytosol | - | WP_000661611.1 or WKY_RS04085 or WP_000855406.1 or WKY_RS01670 or WP_000037984.1 or WP_000428628.1 or WP_000240546.1 or WKY_RS22355 or WKY_RS21360 | -
phosphotransacetylase | Acetyl-CoA + phosphate <-> Acetyl phosphate + CoA | cytosol | 2.3.1.8 | WKY_RS11895 or WP_000086709.1 or WP_000584523.1 | -
pyruvate oxidase | H+ + O2 + phosphate + Pyruvate -> Acetyl phosphate + CO2 + Hydrogen peroxide | cytosol | 1.2.3.3 | WP_000815373.1 | -
Formate-hydrogen lyase | Formate + H+ -> CO2 + Hydrogen | cytosol | 1.2.1.2, 1.12.1.2 | - | -
D-lactate dehydrogenase | D-lactate + Ubiquinone-8 -> Pyruvate + Ubiquinol-8 | cytosol | 1.1.2.4 | WP_000097372.1 or WKY_RS16795 or WKY_RS12690 | -
L-Citramalyl-CoA hydro-lyase | (3S)-citramalyl-CoA(5-) <-> H2O + itaconyl-CoA(5-) | cytosol | - | WKY_RS04770 | -
aldehyde dehydrogenase (aminoacetaldehyde, nad[c]) | Aminoacetaldehyde + H2O + NAD+ <-> Glycine + 2 H+ + NADH | cytosol | 1.2.1.3 | WP_000183978.1 or WP_001075678.1 or WP_000153502.1 or WP_000115979.1 | -
(R)-Acetoin racemase | (R)-Acetoin <-> (S)-Acetoin | cytosol | - | WP_000816280.1 or WKY_RS06435 | -
(S)-alpha-hydroxyglutarate dehydrogenase | NAD+ + (S)-2-Hydroxyglutarate <-> 2-Oxoglutarate + H+ + NADH | cytosol | - | WP_001332164.1 or WP_001331592.1 | -
2-Oxogluterate synthase | CO2 + NADH + Succinyl-CoA -> 2-Oxoglutarate + CoA + NAD+ | cytosol | 1.2.4.2, 1.8.1.4, 2.3.1.61 | (WKY_RS02865 or WKY_RS20290) or WKY_RS02855 or (WKY_RS20285 or WKY_RS02860) | -
alcohol dehydrogenase (glycerol) | D-Glyceraldehyde + H+ + NADH <-> Glycerol + NAD+ | cytosol | 1.1.1.1 | WP_000737377.1 or WP_000645197.1 or WKY_RS20470 or WKY_RS01580 or WKY_RS17360 or WKY_RS03820 or WKY_RS05275 or WKY_RS16410 or WP_001555771.1 or WKY_RS22320 or WP_001058819.1 or WP_000234743.1 | -
Dihydroxyacetone phosphotransferase | glycerone + Phosphoenolpyruvate -> Dihydroxyacetone phosphate + Pyruvate | cytosol | 2.7.1.121 | (WKY_RS17560 or WKY_RS01255) or (WKY_RS17560 or WKY_RS01255) or (WKY_RS17560 or WKY_RS01255) or (WKY_RS01250 or WKY_RS17555) or (WKY_RS17560 or WKY_RS01255) or (WKY_RS17550 or WKY_RS01245) | -
Methylglyoxal Synthase | Dihydroxyacetone phosphate -> methylglyoxal + phosphate | cytosol | 4.2.3.3 | WP_001295939.1 or WKY_RS18945 | -
Lactaldehyde Dehydrogenase | H2O + (S)-lactaldehyde + NAD+ -> 2 H+ + L-lactate + NADH | cytosol | 1.2.1.22 | WKY_RS05285 or WKY_RS16675 | -
S lactate acetaldehyde lyase formate forming | L-lactate -> Acetaldehyde + Formate | cytosol | - | WKY_RS00875 | -
L-Lactate dehydrogenase, irreversible | 2 Ferricytochrome c + L-lactate -> 2 Ferrocytochrome C + 2 H+ + Pyruvate | cytosol | - | WKY_RS05205 | -
L-Lactate dehydrogenase (ubiquinone) | L-lactate + Ubiquinone-8 -> Pyruvate + Ubiquinol-8 | cytosol | 1.1.2.3 | WKY_RS05205 | -
L-Lactate dehydrogenase (menaquinone) | L-lactate + Menaquinone 8 -> Menaquinol 8 + Pyruvate | cytosol | 1.1.2.3 | WKY_RS05205 | -
Lactaldehyde reductase (glycolaldehyde) | glycolaldehyde + H+ + NADH <-> 1,2-Ethanediol + NAD+ | cytosol | - | WP_001363011.1 or WKY_RS09575 | -
Malic Enzyme (NADP) | L-malate + NADP+ -> CO2 + NADPH + Pyruvate | cytosol | 1.1.1.40 | WP_000342651.1 or WKY_RS11200 | -
phosphoenolpyruvate carboxylase | CO2 + H2O + Phosphoenolpyruvate -> H+ + Oxaloacetate + phosphate | cytosol | 4.1.1.31 | WKY_RS03415 or WP_001005584.1 | -

Genes: WP_001305312.1, WKY_RS04770, WP_000183978.1, WP_001075678.1, WP_000153502.1, WP_000115979.1, WKY_RS11240, WKY_RS17360, WKY_RS11800, WKY_RS23250, WP_000168473.1, WP_000751617.1, WKY_RS11900, WKY_RS07780, WP_000095707.1, WP_001298325.1, WP_000816280.1, WKY_RS06435, WKY_RS18920, WP_001332164.1, WP_001331592.1, WKY_RS02865, WKY_RS20290, WKY_RS02855, WKY_RS20285, WKY_RS02860, WP_000737377.1, WP_000645197.1, WKY_RS20470, WKY_RS01580, WKY_RS03820, WKY_RS05275, WKY_RS16410, WP_001555771.1, WKY_RS22320, WP_001058819.1, WP_000234743.1, WKY_RS17560, WKY_RS01255, WKY_RS01250, WKY_RS17555, WKY_RS17550, WKY_RS01245, WP_000097372.1, WKY_RS16795, WKY_RS12690, WKY_RS23140, WP_001052741.1, WKY_RS00875, WKY_RS05285, WKY_RS16675, WP_001363011.1, WKY_RS09575, WKY_RS15415, WP_001237802.1, WKY_RS05205, WP_000342651.1, WKY_RS11200, WP_001295939.1, WKY_RS18945, WKY_RS03440, WKY_RS07785, WKY_RS19835, WKY_RS19830, WKY_RS03435, WKY_RS19210, WKY_RS16810, WKY_RS19380, WKY_RS03415, WP_001005584.1, WP_000661611.1, WKY_RS04085, WP_000855406.1, WKY_RS01670, WP_000037984.1, WP_000428628.1, WP_000240546.1, WKY_RS22355, WKY_RS21360, WKY_RS11895, WP_000086709.1, WP_000584523.1, WP_000815373.1